Pentose phosphate pathway in Bacteroides coprophilus DSM 18228
Subsystem of AGORA 1.03 Bacteroides coprophilus DSM 18228, a genome-scale metabolic model of Bacteroides coprophilus DSM 18228. It holds 13 reactions and 12 genes.

1. Deoxyribokinase, EC 2.7.1.15
   ATP + 2-deoxy-D-ribose -> 2-deoxy-D-ribose 5-phosphate(2-) + ADP + H+  (cytosol)
   Genes: 547042.5.peg.2170 or 547042.5.peg.681

2. 2-Deoxy-D-ribose-5-phosphate acetaldehyde-lyase
   2-deoxy-D-ribose 5-phosphate(2-) <-> acetaldehyde + Glyceraldehyde 3-phosphate  (cytosol)
   Genes: 547042.5.peg.309

3. 2-dehydro-3-deoxy-D-gluconate-6-phosphate
   2-Dehydro-3-deoxy-D-gluconate 6-phosphate <-> Glyceraldehyde 3-phosphate + pyruvate  (cytosol)
   Genes: 547042.5.peg.3022

4. Transaldolase, EC 2.2.1.2
   Glyceraldehyde 3-phosphate + Sedoheptulose 7-phosphate <-> D-Erythrose 4-phosphate + D-Fructose 6-phosphate  (cytosol)

5. Sedoheptulose 1,7-bisphosphate D-glyceraldehyde-3-phosphate-lyase, EC 4.1.2, 4.1.2.13
   Sedoheptulose 1,7-bisphosphate <-> Dihydroxyacetone phosphate + D-Erythrose 4-phosphate  (cytosol)
   Genes: 547042.5.peg.1628

6. Transketolase, EC 2.2.1.1
   D-Erythrose 4-phosphate + D-xylulose 5-phosphate(2-) <-> D-Fructose 6-phosphate + Glyceraldehyde 3-phosphate  (cytosol)
   Genes: 547042.5.peg.2677

7. Transketolase, EC 2.2.1.1
   alpha-D-Ribose 5-phosphate + D-xylulose 5-phosphate(2-) <-> Glyceraldehyde 3-phosphate + Sedoheptulose 7-phosphate  (cytosol)
   Genes: 547042.5.peg.2677

8. ATPSedoheptulose 7-phosphate 1-phosphotransferase, EC 2.7.1, 2.7.1.11
   ATP + Sedoheptulose 7-phosphate -> ADP + H+ + Sedoheptulose 1,7-bisphosphate  (cytosol)
   Genes: 547042.5.peg.1789 or 547042.5.peg.1947 or 547042.5.peg.2704

9. Phosphopentomutase, EC 5.4.2, 5.4.2.2, 5.4.2.7
   alpha-D-Ribose 1-phosphate <-> alpha-D-Ribose 5-phosphate  (cytosol)

10. Phosphoribosylpyrophosphate Synthetase, EC 2.7.6.1
   ATP + alpha-D-Ribose 5-phosphate <-> AMP + H+ + 5-Phospho-alpha-D-ribose 1-diphosphate  (cytosol)
   Genes: 547042.5.peg.1268

11. Ribose-5-Phosphate Isomerase, EC 5.3.1.6
   alpha-D-Ribose 5-phosphate <-> D-ribulose 5-phosphate(2-)  (cytosol)
   Genes: 547042.5.peg.2676

12. Ribulose 5-Phosphate 3-Epimerase, EC 5.1.3.1
   D-ribulose 5-phosphate(2-) <-> D-xylulose 5-phosphate(2-)  (cytosol)
   Genes: 547042.5.peg.2839

13. Ribokinase, EC 2.7.1.15
   ATP + D-ribose -> ADP + H+ + alpha-D-Ribose 5-phosphate  (cytosol)
   Genes: 547042.5.peg.2170 or 547042.5.peg.681